Murein Biosynthesis in Klebsiella pneumoniae
Subsystem of K.pneumoniae_KPPR1 (kelwyres/Bactabolize), a genome-scale metabolic model of Klebsiella pneumoniae. It holds 10 reactions and 9 genes.
The model file names no subsystems; reactions are grouped by the subsystem or pathway that their identifiers have in BiGG, VMH, KEGG or MetaCyc, so a group may be only a fragment of its pathway.

1. Murein D,D-carboxypeptidase (murein5p3p) (periplasm), EC 3.4.16.4
   H2O + Two linked disacharide pentapeptide and tripeptide murein units (uncrosslinked, middle of chain) → D-Alanine + Two linked disacharide tetrapeptide and tripeptide murein units (uncrosslinked, middle of chain)  (periplasm)
   Genes: dacC [VK055_1655] or dacB [VK055_3885] or dacA [VK055_1868] or dacD [VK055_5052]

2. Murein polymerizing transglycosylase
   2 Undecaprenyl-diphospho-N-acetylmuramoyl-(N-acetylglucosamine)-L-ala-D-glu-meso-2,6-diaminopimeloyl-D-ala-D-ala [cytosol] → 2 H+ [cytosol] + Two linked disacharide pentapeptide murein units (uncrosslinked, middle of chain) [periplasm] + 2 Undecaprenyl diphosphate [cytosol]
   Genes: mrcB [VK055_2402] or pbpC [VK055_4651] or mrcA [VK055_3704]

3. Murein crosslinking transpeptidase 1A:(A2pm->D-ala) (periplasm)
   Two linked disacharide pentapeptide murein units (uncrosslinked, middle of chain) → D-Alanine + Two disacharide linked murein units, pentapeptide crosslinked tetrapeptide (A2pm->D-ala) (middle of chain)  (periplasm)
   Genes: mrcB [VK055_2402] or mrcA [VK055_3704] or ftsI [VK055_2484] or mrdA [VK055_1865]

4. Murein D,D-carboxypeptidase (murein5px4p) (periplasm), EC 3.4.16.4
   H2O + Two disacharide linked murein units, pentapeptide crosslinked tetrapeptide (A2pm->D-ala) (middle of chain) → D-Alanine + Two disacharide linked murein units, tetrapeptide corsslinked tetrapeptide (A2pm->D-ala) (middle of chain)  (periplasm)
   Genes: dacC [VK055_1655] or dacB [VK055_3885] or dacD [VK055_5052] or dacA [VK055_1868]

5. Murein crosslinking transpeptidase 1B:(A2pm->A2pm) (periplasm)
   Two linked disacharide pentapeptide murein units (uncrosslinked, middle of chain) → D-Alanyl-D-alanine + Two disacharide linked murein units, pentapeptide corsslinked tripeptide (A2pm->A2pm) (middle of chain)  (periplasm)
   Genes: mrcB [VK055_2402] or mrcA [VK055_3704]

6. Murein D,D-carboxypeptidase (murein5p5p) (periplasm), EC 3.4.16.4
   H2O + Two linked disacharide pentapeptide murein units (uncrosslinked, middle of chain) → D-Alanine + Two linked disacharide pentapeptide and tetrapeptide murein units (uncrosslinked, middle of chain)  (periplasm)
   Genes: dacB [VK055_3885] or dacD [VK055_5052] or dacC [VK055_1655] or dacA [VK055_1868]

7. Murein D,D-carboxypeptidase (murein5p4p) (periplasm), EC 3.4.16.4
   H2O + Two linked disacharide pentapeptide and tetrapeptide murein units (uncrosslinked, middle of chain) → D-Alanine + Two linked disacharide tetrapeptide murein units (uncrosslinked, middle of chain)  (periplasm)
   Genes: dacA [VK055_1868] or dacD [VK055_5052] or dacC [VK055_1655] or dacB [VK055_3885]

8. Murein polymerizing transglycosylase 2 (three linked units)
   Two linked disacharide pentapeptide murein units (uncrosslinked, middle of chain) [periplasm] + Undecaprenyl-diphospho-N-acetylmuramoyl-(N-acetylglucosamine)-L-ala-D-glu-meso-2,6-diaminopimeloyl-D-ala-D-ala [cytosol] → H+ [cytosol] + Three linked disacharide pentapeptide murein units (uncrosslinked, middle of chain) [periplasm] + Undecaprenyl diphosphate [cytosol]
   Genes: pbpC [VK055_4651] or mrcB [VK055_2402] or mrcA [VK055_3704]

9. Murein crosslinking transpeptidase 1A:(A2pm->D-ala) (periplasm)
   Three linked disacharide pentapeptide murein units (uncrosslinked, middle of chain) → 2 D-Alanine + Three disacharide linked murein units (pentapeptide crosslinked tetrapeptide (A2pm->D-ala) tetrapeptide corsslinked tetrapeptide (A2pm->D-ala)) (middle of chain)  (periplasm)
   Genes: mrcA [VK055_3704] or mrcB [VK055_2402] or ftsI [VK055_2484] or mrdA [VK055_1865]

10. Murein D,D-carboxypeptidase (murein5px4px4p) (periplasm), EC 3.4.16.4
   H2O + Three disacharide linked murein units (pentapeptide crosslinked tetrapeptide (A2pm->D-ala) tetrapeptide corsslinked tetrapeptide (A2pm->D-ala)) (middle of chain) → D-Alanine + Three disacharide linked murein units (tetrapeptide crosslinked tetrapeptide (A2pm->D-ala) & tetrapeptide corsslinked tetrapeptide (A2pm->D-ala)) (middle of chain)  (periplasm)
   Genes: dacB [VK055_3885] or dacD [VK055_5052] or dacC [VK055_1655] or dacA [VK055_1868]

Genes: mrcB, mrcA, ftsI, mrdA, dacC, dacB, dacD, dacA, pbpC